EMBL GEMs Muricauda lutaonensis CC HSB 11: Glycerophospholipid metabolism
Organism: Muricauda lutaonensis CC HSB 11
102 reactions and 12 genes.
The model file names no subsystems; reactions are grouped by the subsystem or pathway that their identifiers have in BiGG, VMH, KEGG or MetaCyc, so a group may be only a fragment of its pathway.

1. 2-acyl-glycerophospho-glycerol acyltransferase (n-C14:1) (2AGPGAT141)
   2-Acyl-sn-glycero-3-phosphoglycerol (n-C14:1) + ATP + Tetradecenoate (n-C14:1) -> AMP + Phosphatidylglycerol (ditetradec-7-enoyl, n-C14:1) + Diphosphate  (cytosol)

2. Glycerophosphodiester phosphodiesterase (Glycerophosphoethanolamine) (GPDDA2), EC 3.1.4.46
   Sn-Glycero-3-phosphoethanolamine + H2O -> Ethanolamine + Glycerol 3-phosphate + H+  (cytosol)
   Genes: WP_045801410.1

3. Glycerol-3-phosphate acyltransferase (C12:0) (G3PAT120), EC 2.3.1.15
   Dodecanoyl-ACP (n-C12:0ACP) + Glycerol 3-phosphate -> 1-dodecanoyl-sn-glycerol 3-phosphate + Acyl carrier protein  (cytosol)

4. 1-tetradecanoyl-sn-glycerol 3-phosphate O-acyltransferase (n-C12:0) (AGPAT120), EC 2.3.1.51
   1-dodecanoyl-sn-glycerol 3-phosphate + Dodecanoyl-ACP (n-C12:0ACP) -> Acyl carrier protein + 1,2-didodecanoyl-sn-glycerol 3-phosphate  (cytosol)
   Genes: WP_045801748.1 or WP_052698859.1

5. CDP-diacylglycerol synthetase (n-C12:0) (DASYN120), EC 2.7.7.41
   CTP + H+ + 1,2-didodecanoyl-sn-glycerol 3-phosphate -> CDP-1,2-didodecanoylglycerol + Diphosphate  (cytosol)
   Genes: WP_045800785.1

6. Phosphatidylglycerol synthase (n-C12:0) (PGSA120), EC 2.7.8.5
   CDP-1,2-didodecanoylglycerol + Glycerol 3-phosphate -> CMP + H+ + Phosphatidylglycerophosphate (didodecanoyl, n-C12:0)  (cytosol)

7. Phosphatidylglycerol phosphate phosphatase (n-C14:0) (PGPP120), EC 3.1.3.27
   H2O + Phosphatidylglycerophosphate (didodecanoyl, n-C12:0) -> Phosphatidylglycerol (didodecanoyl, n-C12:0) + Phosphate  (cytosol)

8. Phosphatidylserine syntase (n-C12:0) (PSSA120), EC 2.7.8.8
   CDP-1,2-didodecanoylglycerol + L-Serine -> CMP + H+ + Phosphatidylserine (didodecanoyl, n-C12:0)  (cytosol)

9. Phosphatidylserine decarboxylase (n-C12:0) (PSD120), EC 4.1.1.65
   H+ + Phosphatidylserine (didodecanoyl, n-C12:0) -> CO2 + Phosphatidylethanolamine (didodecanoyl, n-C12:0)  (cytosol)
   Genes: WP_045802408.1 or WP_045802881.1

10. Glycerol-3-phosphate acyltransferase (C14:0) (G3PAT140), EC 2.3.1.15
   Glycerol 3-phosphate + Myristoyl-ACP (n-C14:0ACP) -> 1-tetradecanoyl-sn-glycerol 3-phosphate + Acyl carrier protein  (cytosol)

11. 1-tetradecanoyl-sn-glycerol 3-phosphate O-acyltransferase (n-C14:0) (AGPAT140), EC 2.3.1.51
   1-tetradecanoyl-sn-glycerol 3-phosphate + Myristoyl-ACP (n-C14:0ACP) -> Acyl carrier protein + 1,2-ditetradecanoyl-sn-glycerol 3-phosphate  (cytosol)
   Genes: WP_045801748.1 or WP_052698859.1

12. CDP-diacylglycerol synthetase (n-C14:0) (DASYN140), EC 2.7.7.41
   CTP + H+ + 1,2-ditetradecanoyl-sn-glycerol 3-phosphate -> CDP-1,2-ditetradecanoylglycerol + Diphosphate  (cytosol)
   Genes: WP_045800785.1

13. Phosphatidylglycerol synthase (n-C14:0) (PGSA140)
   CDP-1,2-ditetradecanoylglycerol + Glycerol 3-phosphate -> CMP + H+ + Phosphatidylglycerophosphate (ditetradecanoyl, n-C14:0)  (cytosol)

14. Phosphatidylglycerol phosphate phosphatase (n-C14:0) (PGPP140)
   H2O + Phosphatidylglycerophosphate (ditetradecanoyl, n-C14:0) -> Phosphatidylglycerol (ditetradecanoyl, n-C14:0) + Phosphate  (cytosol)

15. Phosphatidylserine syntase (n-C14:0) (PSSA140)
   CDP-1,2-ditetradecanoylglycerol + L-Serine -> CMP + H+ + Phosphatidylserine (ditetradecanoyl, n-C14:0)  (cytosol)

16. Phosphatidylserine decarboxylase (n-C14:0) (PSD140)
   H+ + Phosphatidylserine (ditetradecanoyl, n-C14:0) -> CO2 + Phosphatidylethanolamine (ditetradecanoyl, n-C14:0)  (cytosol)
   Genes: WP_045802408.1 or WP_045802881.1

17. Glycerol-3-phosphate acyltransferase (C14:1) (G3PAT141), EC 2.3.1.15
   Glycerol 3-phosphate + Cis-tetradec-7-enoyl-[acyl-carrier protein] (n-C14:1) -> 1-tetradec-7-enoyl-sn-glycerol 3-phosphate + Acyl carrier protein  (cytosol)

18. 1-tetradec-7-enoyl-sn-glycerol 3-phosphate O-acyltransferase (n-C14:1) (AGPAT141), EC 2.3.1.51
   1-tetradec-7-enoyl-sn-glycerol 3-phosphate + Cis-tetradec-7-enoyl-[acyl-carrier protein] (n-C14:1) -> Acyl carrier protein + 1,2-ditetradec-7-enoyl-sn-glycerol 3-phosphate  (cytosol)
   Genes: WP_052698859.1

19. CDP-diacylglycerol synthetase (n-C14:1) (DASYN141), EC 2.7.7.41
   CTP + H+ + 1,2-ditetradec-7-enoyl-sn-glycerol 3-phosphate -> CDP-1,2-ditetradec-7-enoylglycerol + Diphosphate  (cytosol)

20. Phosphatidylserine syntase (n-C14:1) (PSSA141)
   CDP-1,2-ditetradec-7-enoylglycerol + L-Serine -> CMP + H+ + Phosphatidylserine (ditetradec-7-enoyl, n-C14:1)  (cytosol)

21. Phosphatidylserine decarboxylase (n-C14:1) (PSD141)
   H+ + Phosphatidylserine (ditetradec-7-enoyl, n-C14:1) -> CO2 + Phosphatidylethanolamine (ditetradec-7-enoyl, n-C14:1)  (cytosol)
   Genes: WP_045802408.1 or WP_045802881.1

22. Glycerol-3-phosphate acyltransferase (C16:0) (G3PAT160), EC 2.3.1.15
   Glycerol 3-phosphate + Palmitoyl-ACP (n-C16:0ACP) -> 1-hexadecanoyl-sn-glycerol 3-phosphate + Acyl carrier protein  (cytosol)

23. 1-hexadecanoyl-sn-glycerol 3-phosphate O-acyltransferase (n-C16:0) (AGPAT160), EC 2.3.1.51
   1-hexadecanoyl-sn-glycerol 3-phosphate + Palmitoyl-ACP (n-C16:0ACP) -> Acyl carrier protein + 1,2-dihexadecanoyl-sn-glycerol 3-phosphate  (cytosol)
   Genes: WP_045801748.1 or WP_045801828.1 or WP_052698859.1

24. CDP-diacylglycerol synthetase (n-C16:0) (DASYN160), EC 2.7.7.41
   CTP + H+ + 1,2-dihexadecanoyl-sn-glycerol 3-phosphate -> CDP-1,2-dihexadecanoylglycerol + Diphosphate  (cytosol)
   Genes: WP_045800785.1

25. Phosphatidylglycerol synthase (n-C16:0) (PGSA160), EC 2.7.8.5
   CDP-1,2-dihexadecanoylglycerol + Glycerol 3-phosphate -> CMP + H+ + Phosphatidylglycerophosphate (dihexadecanoyl, n-C16:0)  (cytosol)
   Genes: WP_045801060.1

26. Phosphatidylglycerol phosphate phosphatase (n-C16:0) (PGPP160), EC 3.1.3.27
   H2O + Phosphatidylglycerophosphate (dihexadecanoyl, n-C16:0) -> Phosphatidylglycerol (dihexadecanoyl, n-C16:0) + Phosphate  (cytosol)

27. Phosphatidylserine syntase (n-C16:0) (PSSA160), EC 2.7.8.8
   CDP-1,2-dihexadecanoylglycerol + L-Serine -> CMP + H+ + Phosphatidylserine (dihexadecanoyl, n-C16:0)  (cytosol)

28. Phosphatidylserine decarboxylase (n-C16:0) (PSD160), EC 4.1.1.65
   H+ + Phosphatidylserine (dihexadecanoyl, n-C16:0) -> CO2 + Phosphatidylethanolamine (dihexadecanoyl, n-C16:0)  (cytosol)
   Genes: WP_045802408.1 or WP_045802881.1

29. Glycerol-3-phosphate acyltransferase (C16:1) (G3PAT161), EC 2.3.1.15
   Glycerol 3-phosphate + Cis-hexadec-9-enoyl-[acyl-carrier protein] (n-C16:1) -> 1-hexadec-9-enoyl-sn-glycerol 3-phosphate + Acyl carrier protein  (cytosol)

30. 1-hexadec-7-enoyl-sn-glycerol 3-phosphate O-acyltransferase (n-C16:1) (AGPAT161), EC 2.3.1.51
   1-hexadec-9-enoyl-sn-glycerol 3-phosphate + Cis-hexadec-9-enoyl-[acyl-carrier protein] (n-C16:1) -> Acyl carrier protein + 1,2-dihexadec-9-enoyl-sn-glycerol 3-phosphate  (cytosol)
   Genes: WP_045801748.1 or WP_052698859.1

31. CDP-diacylglycerol synthetase (n-C16:1) (DASYN161), EC 2.7.7.41
   CTP + H+ + 1,2-dihexadec-9-enoyl-sn-glycerol 3-phosphate -> CDP-1,2-dihexadec-9-enoylglycerol + Diphosphate  (cytosol)
   Genes: WP_045800785.1

32. Phosphatidylglycerol synthase (n-C16:1) (PGSA161), EC 2.7.8.5
   CDP-1,2-dihexadec-9-enoylglycerol + Glycerol 3-phosphate -> CMP + H+ + Phosphatidylglycerophosphate (dihexadec-9-enoyl, n-C16:1)  (cytosol)
   Genes: WP_045801060.1

33. Phosphatidylglycerol phosphate phosphatase (n-C16:1) (PGPP161), EC 3.1.3.27
   H2O + Phosphatidylglycerophosphate (dihexadec-9-enoyl, n-C16:1) -> Phosphatidylglycerol (dihexadec-9-enoyl, n-C16:1) + Phosphate  (cytosol)

34. Phosphatidylserine syntase (n-C16:1) (PSSA161), EC 2.7.8.8
   CDP-1,2-dihexadec-9-enoylglycerol + L-Serine -> CMP + H+ + Phosphatidylserine (dihexadec-9-enoyl, n-C16:1)  (cytosol)

35. Phosphatidylserine decarboxylase (n-C16:1) (PSD161), EC 4.1.1.65
   H+ + Phosphatidylserine (dihexadec-9-enoyl, n-C16:1) -> CO2 + Phosphatidylethanolamine (dihexadec-9enoyl, n-C16:1)  (cytosol)
   Genes: WP_045802408.1 or WP_045802881.1

36. Glycerol-3-phosphate acyltransferase (C18:0) (G3PAT180), EC 2.3.1.15
   Glycerol 3-phosphate + Octadecanoyl-ACP (n-C18:0ACP) -> 1-octadecanoyl-sn-glycerol 3-phosphate + Acyl carrier protein  (cytosol)

37. 1-octadecanoyl-sn-glycerol 3-phosphate O-acyltransferase (n-C18:0) (AGPAT180), EC 2.3.1.51
   1-octadecanoyl-sn-glycerol 3-phosphate + Octadecanoyl-ACP (n-C18:0ACP) -> Acyl carrier protein + 1,2-dioctadecanoyl-sn-glycerol 3-phosphate  (cytosol)
   Genes: WP_045801748.1 or WP_052698859.1

38. CDP-diacylglycerol synthetase (n-C18:0) (DASYN180), EC 2.7.7.41
   CTP + H+ + 1,2-dioctadecanoyl-sn-glycerol 3-phosphate -> CDP-1,2-dioctadecanoylglycerol + Diphosphate  (cytosol)
   Genes: WP_045800785.1

39. Phosphatidylglycerol synthase (n-C18:0) (PGSA180), EC 2.7.8.5
   CDP-1,2-dioctadecanoylglycerol + Glycerol 3-phosphate -> CMP + H+ + Phosphatidylglycerophosphate (dioctadecanoyl, n-C18:0)  (cytosol)
   Genes: WP_045801060.1

40. Phosphatidylglycerol phosphate phosphatase (n-C18:0) (PGPP180), EC 3.1.3.27
   H2O + Phosphatidylglycerophosphate (dioctadecanoyl, n-C18:0) -> Phosphatidylglycerol (dioctadecanoyl, n-C18:0) + Phosphate  (cytosol)

41. Phosphatidylserine syntase (n-C18:0) (PSSA180), EC 2.7.8.8
   CDP-1,2-dioctadecanoylglycerol + L-Serine -> CMP + H+ + Phosphatidylserine (dioctadecanoyl, n-C18:0)  (cytosol)

42. Phosphatidylserine decarboxylase (n-C18:0) (PSD180), EC 4.1.1.65
   H+ + Phosphatidylserine (dioctadecanoyl, n-C18:0) -> CO2 + Phosphatidylethanolamine (dioctadecanoyl, n-C18:0)  (cytosol)
   Genes: WP_045802408.1 or WP_045802881.1

43. Glycerol-3-phosphate acyltransferase (C18:1) (G3PAT181), EC 2.3.1.15
   Glycerol 3-phosphate + Cis-octadec-11-enoyl-[acyl-carrier protein] (n-C18:1) -> 1-octadec-11-enoyl-sn-glycerol 3-phosphate + Acyl carrier protein  (cytosol)

44. 1-octadec-7-enoyl-sn-glycerol 3-phosphate O-acyltransferase (n-C18:1) (AGPAT181), EC 2.3.1.51
   1-octadec-11-enoyl-sn-glycerol 3-phosphate + Cis-octadec-11-enoyl-[acyl-carrier protein] (n-C18:1) -> Acyl carrier protein + 1,2-dioctadec-11-enoyl-sn-glycerol 3-phosphate  (cytosol)
   Genes: WP_045801748.1 or WP_052698859.1

45. CDP-diacylglycerol synthetase (n-C18:1) (DASYN181), EC 2.7.7.41
   CTP + H+ + 1,2-dioctadec-11-enoyl-sn-glycerol 3-phosphate -> CDP-1,2-dioctadec-11-enoylglycerol + Diphosphate  (cytosol)
   Genes: WP_045800785.1

46. Phosphatidylglycerol synthase (n-C18:1) (PGSA181), EC 2.7.8.5
   CDP-1,2-dioctadec-11-enoylglycerol + Glycerol 3-phosphate -> CMP + H+ + Phosphatidylglycerophosphate (dioctadec-11-enoyl, n-C18:1)  (cytosol)
   Genes: WP_045801060.1

47. Phosphatidylglycerol phosphate phosphatase (n-C18:1) (PGPP181), EC 3.1.3.27
   H2O + Phosphatidylglycerophosphate (dioctadec-11-enoyl, n-C18:1) -> Phosphatidylglycerol (dioctadec-11-enoyl, n-C18:1) + Phosphate  (cytosol)

48. Phosphatidylserine syntase (n-C18:1) (PSSA181), EC 2.7.8.8
   CDP-1,2-dioctadec-11-enoylglycerol + L-Serine -> CMP + H+ + Phosphatidylserine (dioctadec-11-enoyl, n-C18:1)  (cytosol)

49. Phosphatidylserine decarboxylase (n-C18:1) (PSD181), EC 4.1.1.65
   H+ + Phosphatidylserine (dioctadec-11-enoyl, n-C18:1) -> CO2 + Phosphatidylethanolamine (dioctadec-11-enoyl, n-C18:1)  (cytosol)
   Genes: WP_045802408.1 or WP_045802881.1

50. Glycerol-3-phosphate dehydrogenase (NAD) (G3PD1), EC 1.1.1.94
   Glycerol 3-phosphate + Nicotinamide adenine dinucleotide <-> Dihydroxyacetone phosphate + H+ + Nicotinamide adenine dinucleotide - reduced  (cytosol)
   Genes: WP_045801564.1

51. Glycerol 3 phosphate dehydrogenase  menaquinone 7 (G3PD4)
   Glycerol 3-phosphate + Menaquinone 7 -> Dihydroxyacetone phosphate + Menaquinol 7  (cytosol)
   Genes: WP_045801565.1

52. Glycerophosphodiester phosphodiesterase (Glycerophosphoglycerol) (GPDDA4), EC 3.1.4.46
   Glycerophosphoglycerol + H2O -> Glycerol + Glycerol 3-phosphate + H+  (cytosol)
   Genes: WP_045801410.1

53. Phosphatidylglycerol phosphate phosphatase (periplasm, n-C14:0) (PGPP120pp), EC 3.1.3.27
   H2O + Phosphatidylglycerophosphate (didodecanoyl, n-C12:0) -> Phosphatidylglycerol (didodecanoyl, n-C12:0) + Phosphate  (periplasm)

54. Cardiolipin synthase (periplasmic, n-C12:0) (CLPNS120pp)
   2 Phosphatidylglycerol (didodecanoyl, n-C12:0) <-> Cardiolipin (tetradodecanoyl, n-C12:0) + Glycerol  (periplasm)
   Genes: WP_045800724.1

55. Cardiolipin hydrolase (periplasm, n-C12:0) (CLPNH120pp)
   Cardiolipin (tetradodecanoyl, n-C12:0) + H2O -> H+ + 1,2-didodecanoyl-sn-glycerol 3-phosphate + Phosphatidylglycerol (didodecanoyl, n-C12:0)  (periplasm)

56. Phospholipase A2 (phosphatidate, n-C12:0) (periplasm) (PLIPA2A120pp), EC 3.1.1.4
   H2O + 1,2-didodecanoyl-sn-glycerol 3-phosphate -> 1-dodecanoyl-sn-glycerol 3-phosphate + Dodecanoate (n-C12:0) + H+  (periplasm)

57. Lysophospholipase L1 (2-acylglycerophosphotidate, n-C12:0) (periplasm) (LPLIPAL1A120pp), EC 3.1.1.5
   1-dodecanoyl-sn-glycerol 3-phosphate + H2O -> Dodecanoate (n-C12:0) + Glycerol 3-phosphate + H+  (periplasm)
   Genes: WP_045800671.1

58. Phospholipase A2 (phosphatidylglycerol, n-C12:0) (periplasm) (PLIPA2G120pp)
   H2O + Phosphatidylglycerol (didodecanoyl, n-C12:0) -> 1-Acyl-sn-glycero-3-phosphoglycerol (n-C12:0) + Dodecanoate (n-C12:0) + H+  (periplasm)

59. Lysophospholipase L1 (2-acylglycerophosphoglycerol, n-C12:0) (periplasm) (LPLIPAL1G120pp)
   1-Acyl-sn-glycero-3-phosphoglycerol (n-C12:0) + H2O -> Dodecanoate (n-C12:0) + Glycerophosphoglycerol + H+  (periplasm)
   Genes: WP_045800671.1

60. Cardiolipin synthase (periplasmic, n-C14:0) (CLPNS140pp)
   2 Phosphatidylglycerol (ditetradecanoyl, n-C14:0) <-> Cardiolipin (tetratetradecanoyl, n-C14:0) + Glycerol  (periplasm)
   Genes: WP_045800724.1

61. Cardiolipin hydrolase (periplasm, n-C14:0) (CLPNH140pp)
   Cardiolipin (tetratetradecanoyl, n-C14:0) + H2O -> H+ + 1,2-ditetradecanoyl-sn-glycerol 3-phosphate + Phosphatidylglycerol (ditetradecanoyl, n-C14:0)  (periplasm)

62. Phospholipase A2 (phosphatidate, n-C14:0) (periplasm) (PLIPA2A140pp), EC 3.1.1.4
   H2O + 1,2-ditetradecanoyl-sn-glycerol 3-phosphate -> 1-tetradecanoyl-sn-glycerol 3-phosphate + H+ + Tetradecanoate (n-C14:0)  (periplasm)

63. Lysophospholipase L1 (2-acylglycerophosphotidate, n-C14:0) (periplasm) (LPLIPAL1A140pp), EC 3.1.1.5
   1-tetradecanoyl-sn-glycerol 3-phosphate + H2O -> Glycerol 3-phosphate + H+ + Tetradecanoate (n-C14:0)  (periplasm)
   Genes: WP_045800671.1

64. Cardiolipin synthase (periplasmic, n-C16:0) (CLPNS160pp)
   2 Phosphatidylglycerol (dihexadecanoyl, n-C16:0) <-> Cardiolipin (tetrahexadecanoyl, n-C16:0) + Glycerol  (periplasm)
   Genes: WP_045800724.1

65. Cardiolipin hydrolase (periplasm, n-C16:0) (CLPNH160pp)
   Cardiolipin (tetrahexadecanoyl, n-C16:0) + H2O -> H+ + 1,2-dihexadecanoyl-sn-glycerol 3-phosphate + Phosphatidylglycerol (dihexadecanoyl, n-C16:0)  (periplasm)

66. Phospholipase A2 (phosphatidate, n-C16:0) (periplasm) (PLIPA2A160pp), EC 3.1.1.4
   H2O + 1,2-dihexadecanoyl-sn-glycerol 3-phosphate -> 1-hexadecanoyl-sn-glycerol 3-phosphate + H+ + Hexadecanoate (n-C16:0)  (periplasm)

67. Lysophospholipase L1 (2-acylglycerophosphotidate, n-C16:0) (periplasm) (LPLIPAL1A160pp), EC 3.1.1.5
   1-hexadecanoyl-sn-glycerol 3-phosphate + H2O -> Glycerol 3-phosphate + H+ + Hexadecanoate (n-C16:0)  (periplasm)
   Genes: WP_045800671.1

68. Cardiolipin synthase (periplasmic, n-C16:1) (CLPNS161pp)
   2 Phosphatidylglycerol (dihexadec-9-enoyl, n-C16:1) <-> Cardiolipin (tetrahexadec-9-enoyl, n-C16:1) + Glycerol  (periplasm)
   Genes: WP_045800724.1

69. Cardiolipin hydrolase (periplasm, n-C16:1) (CLPNH161pp)
   Cardiolipin (tetrahexadec-9-enoyl, n-C16:1) + H2O -> H+ + 1,2-dihexadec-9-enoyl-sn-glycerol 3-phosphate + Phosphatidylglycerol (dihexadec-9-enoyl, n-C16:1)  (periplasm)

70. Phospholipase A2 (phosphatidate, n-C16:1) (periplasm) (PLIPA2A161pp)
   H2O + 1,2-dihexadec-9-enoyl-sn-glycerol 3-phosphate -> 1-hexadec-9-enoyl-sn-glycerol 3-phosphate + H+ + Hexadecenoate (n-C16:1)  (periplasm)

71. Lysophospholipase L1 (2-acylglycerophosphotidate, n-C16:1) (periplasm) (LPLIPAL1A161pp)
   1-hexadec-9-enoyl-sn-glycerol 3-phosphate + H2O -> Glycerol 3-phosphate + H+ + Hexadecenoate (n-C16:1)  (periplasm)
   Genes: WP_045800671.1

72. Cardiolipin synthase (periplasmic, n-C18:0) (CLPNS180pp)
   2 Phosphatidylglycerol (dioctadecanoyl, n-C18:0) <-> Cardiolipin (tetraoctadecanoyl, n-C18:0) + Glycerol  (periplasm)
   Genes: WP_045800724.1

73. Cardiolipin hydrolase (periplasm, n-C18:0) (CLPNH180pp)
   Cardiolipin (tetraoctadecanoyl, n-C18:0) + H2O -> H+ + 1,2-dioctadecanoyl-sn-glycerol 3-phosphate + Phosphatidylglycerol (dioctadecanoyl, n-C18:0)  (periplasm)

74. Phospholipase A2 (phosphatidate, n-C18:0) (periplasm) (PLIPA2A180pp), EC 3.1.1.4
   H2O + 1,2-dioctadecanoyl-sn-glycerol 3-phosphate -> 1-octadecanoyl-sn-glycerol 3-phosphate + H+ + Octadecanoate (n-C18:0)  (periplasm)

75. Lysophospholipase L1 (2-acylglycerophosphotidate, n-C18:0) (periplasm) (LPLIPAL1A180pp), EC 3.1.1.5
   1-octadecanoyl-sn-glycerol 3-phosphate + H2O -> Glycerol 3-phosphate + H+ + Octadecanoate (n-C18:0)  (periplasm)
   Genes: WP_045800671.1

76. Cardiolipin synthase (periplasmic, n-C18:1) (CLPNS181pp)
   2 Phosphatidylglycerol (dioctadec-11-enoyl, n-C18:1) <-> Cardiolipin (tetraoctadec-11-enoyl, n-C18:1) + Glycerol  (periplasm)
   Genes: WP_045800724.1

77. Cardiolipin hydrolase (periplasm, n-C18:1) (CLPNH181pp)
   Cardiolipin (tetraoctadec-11-enoyl, n-C18:1) + H2O -> H+ + 1,2-dioctadec-11-enoyl-sn-glycerol 3-phosphate + Phosphatidylglycerol (dioctadec-11-enoyl, n-C18:1)  (periplasm)

78. Phospholipase A2 (phosphatidate, n-C18:1) (periplasm) (PLIPA2A181pp)
   H2O + 1,2-dioctadec-11-enoyl-sn-glycerol 3-phosphate -> 1-octadec-11-enoyl-sn-glycerol 3-phosphate + H+ + Octadecenoate (n-C18:1)  (periplasm)

79. Lysophospholipase L1 (2-acylglycerophosphotidate, n-C18:1) (periplasm) (LPLIPAL1A181pp)
   1-octadec-11-enoyl-sn-glycerol 3-phosphate + H2O -> Glycerol 3-phosphate + H+ + Octadecenoate (n-C18:1)  (periplasm)
   Genes: WP_045800671.1

80. Phosphatidylglycerol phosphate phosphatase (periplasm, n-C14:0) (PGPP140pp)
   H2O + Phosphatidylglycerophosphate (ditetradecanoyl, n-C14:0) -> Phosphatidylglycerol (ditetradecanoyl, n-C14:0) + Phosphate  (periplasm)

81. Phosphatidylglycerol phosphate phosphatase (periplasm, n-C16:0) (PGPP160pp), EC 3.1.3.27
   H2O + Phosphatidylglycerophosphate (dihexadecanoyl, n-C16:0) -> Phosphatidylglycerol (dihexadecanoyl, n-C16:0) + Phosphate  (periplasm)

82. Phosphatidylglycerol phosphate phosphatase (periplasm, n-C16:1) (PGPP161pp), EC 3.1.3.27
   H2O + Phosphatidylglycerophosphate (dihexadec-9-enoyl, n-C16:1) -> Phosphatidylglycerol (dihexadec-9-enoyl, n-C16:1) + Phosphate  (periplasm)

83. Phosphatidylglycerol phosphate phosphatase (periplasm, n-C18:0) (PGPP180pp), EC 3.1.3.27
   H2O + Phosphatidylglycerophosphate (dioctadecanoyl, n-C18:0) -> Phosphatidylglycerol (dioctadecanoyl, n-C18:0) + Phosphate  (periplasm)

84. Phosphatidylglycerol phosphate phosphatase (periplasm, n-C18:1) (PGPP181pp), EC 3.1.3.27
   H2O + Phosphatidylglycerophosphate (dioctadec-11-enoyl, n-C18:1) -> Phosphatidylglycerol (dioctadec-11-enoyl, n-C18:1) + Phosphate  (periplasm)

85. Phospholipase A1 (phosphatidylglycerol, n-C14:1) (periplasm) (PLIPA1G141pp)
   H2O + Phosphatidylglycerol (ditetradec-7-enoyl, n-C14:1) -> 2-Acyl-sn-glycero-3-phosphoglycerol (n-C14:1) + H+ + Tetradecenoate (n-C14:1)  (periplasm)

86. Phospholipase A2 (phosphatidate, n-C14:1) (periplasm) (PLIPA2A141pp), EC 3.1.1.4
   H2O + 1,2-ditetradec-7-enoyl-sn-glycerol 3-phosphate -> 1-tetradec-7-enoyl-sn-glycerol 3-phosphate + H+ + Tetradecenoate (n-C14:1)  (periplasm)

87. Lysophospholipase L1 (2-acylglycerophosphotidate, n-C14:1) (periplasm) (LPLIPAL1A141pp), EC 3.1.1.5
   1-tetradec-7-enoyl-sn-glycerol 3-phosphate + H2O -> Glycerol 3-phosphate + H+ + Tetradecenoate (n-C14:1)  (periplasm)
   Genes: WP_045800671.1

88. Phospholipase A2 (phosphatidylethanolamine, n-C12:0) (periplasm) (PLIPA2E120pp)
   H2O + Phosphatidylethanolamine (didodecanoyl, n-C12:0) -> 1-Acyl-sn-glycero-3-phosphoethanolamine (n-C12:0) + Dodecanoate (n-C12:0) + H+  (periplasm)

89. Lysophospholipase L1 (2-acylglycerophosphoethanolamine, n-C12:0) (periplasm) (LPLIPAL1E120pp)
   1-Acyl-sn-glycero-3-phosphoethanolamine (n-C12:0) + H2O -> Dodecanoate (n-C12:0) + Sn-Glycero-3-phosphoethanolamine + H+  (periplasm)
   Genes: WP_045800671.1

90. Phospholipase A2 (phosphatidylethanolamine, n-C14:0) (periplasm) (PLIPA2E140pp)
   H2O + Phosphatidylethanolamine (ditetradecanoyl, n-C14:0) -> 1-Acyl-sn-glycero-3-phosphoethanolamine (n-C14:0) + H+ + Tetradecanoate (n-C14:0)  (periplasm)

91. Lysophospholipase L1 (2-acylglycerophosphoethanolamine, n-C14:0) (periplasm) (LPLIPAL1E140pp)
   1-Acyl-sn-glycero-3-phosphoethanolamine (n-C14:0) + H2O -> Sn-Glycero-3-phosphoethanolamine + H+ + Tetradecanoate (n-C14:0)  (periplasm)
   Genes: WP_045800671.1

92. Phospholipase A2 (phosphatidylethanolamine, n-C14:1) (periplasm) (PLIPA2E141pp)
   H2O + Phosphatidylethanolamine (ditetradec-7-enoyl, n-C14:1) -> 1-Acyl-sn-glycero-3-phosphoethanolamine (n-C14:1) + H+ + Tetradecenoate (n-C14:1)  (periplasm)

93. Lysophospholipase L1 (2-acylglycerophosphoethanolamine, n-C14:1) (periplasm) (LPLIPAL1E141pp)
   1-Acyl-sn-glycero-3-phosphoethanolamine (n-C14:1) + H2O -> Sn-Glycero-3-phosphoethanolamine + H+ + Tetradecenoate (n-C14:1)  (periplasm)
   Genes: WP_045800671.1

94. Phospholipase A2 (phosphatidylethanolamine, n-C16:0) (periplasm) (PLIPA2E160pp)
   H2O + Phosphatidylethanolamine (dihexadecanoyl, n-C16:0) -> 1-Acyl-sn-glycero-3-phosphoethanolamine (n-C16:0) + H+ + Hexadecanoate (n-C16:0)  (periplasm)

95. Lysophospholipase L1 (2-acylglycerophosphoethanolamine, n-C16:0) (periplasm) (LPLIPAL1E160pp)
   1-Acyl-sn-glycero-3-phosphoethanolamine (n-C16:0) + H2O -> Sn-Glycero-3-phosphoethanolamine + H+ + Hexadecanoate (n-C16:0)  (periplasm)
   Genes: WP_045800671.1

96. Phospholipase A2 (phosphatidylethanolamine, n-C16:1) (periplasm) (PLIPA2E161pp)
   H2O + Phosphatidylethanolamine (dihexadec-9enoyl, n-C16:1) -> 1-Acyl-sn-glycero-3-phosphoethanolamine (n-C16:1) + H+ + Hexadecenoate (n-C16:1)  (periplasm)

97. Lysophospholipase L1 (2-acylglycerophosphoethanolamine, n-C16:1) (periplasm) (LPLIPAL1E161pp)
   1-Acyl-sn-glycero-3-phosphoethanolamine (n-C16:1) + H2O -> Sn-Glycero-3-phosphoethanolamine + H+ + Hexadecenoate (n-C16:1)  (periplasm)
   Genes: WP_045800671.1

98. Phospholipase A2 (phosphatidylethanolamine, n-C18:0) (periplasm) (PLIPA2E180pp)
   H2O + Phosphatidylethanolamine (dioctadecanoyl, n-C18:0) -> 1-Acyl-sn-glycero-3-phosphoethanolamine (n-C18:0) + H+ + Octadecanoate (n-C18:0)  (periplasm)

99. Lysophospholipase L1 (2-acylglycerophosphoethanolamine, n-C18:0) (periplasm) (LPLIPAL1E180pp)
   1-Acyl-sn-glycero-3-phosphoethanolamine (n-C18:0) + H2O -> Sn-Glycero-3-phosphoethanolamine + H+ + Octadecanoate (n-C18:0)  (periplasm)
   Genes: WP_045800671.1

100. Phospholipase A2 (phosphatidylethanolamine, n-C18:1) (periplasm) (PLIPA2E181pp)
   H2O + Phosphatidylethanolamine (dioctadec-11-enoyl, n-C18:1) -> 1-Acyl-sn-glycero-3-phosphoethanolamine (n-C18:1) + H+ + Octadecenoate (n-C18:1)  (periplasm)

101. Lysophospholipase L1 (2-acylglycerophosphoethanolamine, n-C18:1) (periplasm) (LPLIPAL1E181pp)
   1-Acyl-sn-glycero-3-phosphoethanolamine (n-C18:1) + H2O -> Sn-Glycero-3-phosphoethanolamine + H+ + Octadecenoate (n-C18:1)  (periplasm)
   Genes: WP_045800671.1

102. Sulfite reductase (SO3R)
   5 H+ + 3 Nicotinamide adenine dinucleotide - reduced + Sulfite -> 3 H2O + Hydrogen sulfide + 3 Nicotinamide adenine dinucleotide  (cytosol)

Genes: WP_045801748.1, WP_052698859.1, WP_045801828.1, WP_045800724.1, WP_045800785.1, WP_045801564.1, WP_045801565.1, WP_045801410.1, WP_045800671.1, WP_045801060.1, WP_045802408.1, WP_045802881.1